Pathway: Phosphonate and phosphinate metabolism - Escherichia coli O8 IAI1 (commensal)
KEGG pathway ecr00440
Organism: Escherichia coli O8 IAI1 (commensal) (Prokaryotes > Bacteria > Enterobacteria > Escherichia)
The steps and any description are KEGG's general ones. This genome's genes are matched to them by orthology.
Class: Metabolism > Metabolism of other amino acids

Natural products containing carbon-phosphorous bonds, so-called C-P compounds, are derivatives of phosphonate and phosphinate with substitution of alkyl group for hydrogen of phosphorus-hydrogen bonds. C-P compounds have been found in many organisms, but only protists and bacteria, mostly Actinobacteria, have biosynthetic capacity. A common reaction in the biosynthetic pathway is C-P bond forming reaction from phosphoenolpyruvate (PEP) to phosphonopyruvate (PnPy) catalyzed by PEP phosphomutase. 2-Aminoethylphosphonate (AEP) is the most abundant C-P compound in the natural world. AEP derivatives include phosphonoprotein, phosphonoglycan, and phosphonolipid. Other known C-P compounds are bioactive substances used in medicine (antibiotics) and agriculture (herbicide) such as fosfomycin, FR-33289, rhizocticin, and bialaphos.

Reactions:
Methylphosphonate => alpha-D-Ribose 1-methylphosphonate 5-triphosphate. ATP + Methylphosphonate <=> alpha-D-Ribose 1-methylphosphonate 5-triphosphate + Adenine (R10185, EC 2.7.8.37). Catalysed by alpha-D-ribose 1-methylphosphonate 5-triphosphate synthase subunit PhnL: phnL (ECIAI1_4326); alpha-D-ribose 1-methylphosphonate 5-triphosphate synthase subunit PhnI: phnI (ECIAI1_4329); alpha-D-ribose 1-methylphosphonate 5-triphosphate synthase subunit PhnH: phnH (ECIAI1_4330); alpha-D-ribose 1-methylphosphonate 5-triphosphate synthase subunit PhnG: phnG (ECIAI1_4331).
alpha-D-Ribose 1-methylphosphonate 5-triphosphate => alpha-D-Ribose 1-methylphosphonate 5-phosphate. alpha-D-Ribose 1-methylphosphonate 5-triphosphate + H2O <=> alpha-D-Ribose 1-methylphosphonate 5-phosphate + Diphosphate (R10186, EC 3.6.1.63). Catalysed by alpha-D-ribose 1-methylphosphonate 5-triphosphate diphosphatase: phnM (ECIAI1_4325).
alpha-D-Ribose 1-methylphosphonate 5-phosphate => Methane + alpha-D-Ribose 1,2-cyclic phosphate 5-phosphate. alpha-D-Ribose 1-methylphosphonate 5-phosphate + S-Adenosyl-L-methionine + Reduced acceptor <=> alpha-D-Ribose 1,2-cyclic phosphate 5-phosphate + Methane + L-Methionine + 5'-Deoxyadenosine + Acceptor (R10204, EC 4.7.1.1). Catalysed by alpha-D-ribose 1-methylphosphonate 5-phosphate C-P lyase: phnJ (ECIAI1_4328).
alpha-D-Ribose 1,2-cyclic phosphate 5-phosphate => D-Ribose 1,5-bisphosphate. alpha-D-Ribose 1,2-cyclic phosphate 5-phosphate + H2O <=> D-Ribose 1,5-bisphosphate (R10205, EC 3.1.4.55). Catalysed by phosphoribosyl 1,2-cyclic phosphate phosphodiesterase: phnP (ECIAI1_4322).
2-Aminoethylphosphonate => 2-Acetamidoethylphosphonate. Acetyl-CoA + 2-Aminoethylphosphonate <=> 2-Acetamidoethylphosphonate + CoA (R11479, EC 2.3.1.280). Catalysed by (aminoalkyl)phosphonate N-acetyltransferase / [protein]-L-lysine N-acetyltransferase: phnO (ECIAI1_4323).
